One subsystem of AGORA2 Enterococcus faecium UAA714, a genome-scale metabolic model of Enterococcus faecium UAA714, version 2.01: 10 reactions and 14 genes.

- H2O + Lactose 6-phosphate <-> 6-Phospho-D-galactose + D-glucose in the cytosol. 6-phospho-beta-galactosidase (EC 3.2.1.85), no gene assigned.
- H2O + Lactose 6-phosphate <-> 6-Phospho-D-galactose + beta D-glucose in the cytosol. 6-phospho-beta-galactosidase (EC 3.2.1.85), encoded by SIW_RS07045.
- 6-Phospho-D-galactose <-> D-Tagatose 6-phosphate in the cytosol. galactose-6-phosphate isomerase (EC 5.3.1.26), encoded by SIW_RS07015 or SIW_RS07020.
- H2O + Lactose -> D-Galactose + D-glucose in the cytosol. b-galactosidase (EC 3.2.1.23), encoded by SIW_RS09200 or SIW_RS09205.
- ATP + D-Galactose -> ADP + D-galactopyranose 1-phosphate + H+ in the cytosol. Galactokinase (EC 2.7.1.6), encoded by SIW_RS13065.
- D-galactopyranose 1-phosphate + H+ + UTP <-> Diphosphate + UDP-D-galactose(2-) in the cytosol. Galactose-1-Phosphate Uridylyltransferase (EC 2.7.7.10, 2.7.7.64), encoded by SIW_RS08735.
- UDPglucose <-> UDP-D-galactose(2-) in the cytosol. UDPglucose 4-Epimerase (EC 5.1.3.2), encoded by SIW_RS16615 or SIW_RS08730 or SIW_RS14760.
- D-galactopyranose 1-phosphate + UDPglucose <-> D-Glucose 1-phosphate + UDP-D-galactose(2-) in the cytosol. UDPglucose-Hexose-1-Phosphate Uridylyltransferase (EC 2.7.7.12), no gene assigned.
- D-Glucose 1-phosphate + H+ + UTP <-> Diphosphate + UDPglucose in the cytosol. UTP-Glucose-1-Phosphate Uridylyltransferase (EC 2.7.7.9), encoded by SIW_RS09945 or SIW_RS14560.
- D-Tagatose 1,6-biphosphate <-> Dihydroxyacetone phosphate + Glyceraldehyde 3-phosphate in the cytosol. Tagatose-bisphosphate aldolase (EC 4.1.2.40), encoded by SIW_RS07030 or SIW_RS14835.

Subsystem: Galactose metabolism